Transport, periplasmatic in Escherichia coli KTE45 (part 4 of 6)
Subsystem of AGORA2 Escherichia coli KTE45, a genome-scale metabolic model of Escherichia coli KTE45, version 2.01. It holds 1138 reactions.

reaction | equation | compartment | EC | gene rule | PMID
Glycine betaine transport via proton symport, reversible, periplasmatic | glycine betaine [periplasm] + H+ [periplasm] <-> glycine betaine [cytosol] + H+ [cytosol] | several | - | - | -
Glycerol 3-phosphate diffusion extracellular to periplasm | Glycerol 3-phosphate [extracellular space] <-> Glycerol 3-phosphate [periplasm] | several | - | - | -
sn-Glycerol 3-phosphate transport via ABC system, periplasmatic | ATP [cytosol] + Glycerol 3-phosphate [periplasm] + H2O [cytosol] -> ADP [cytosol] + Glycerol 3-phosphate [cytosol] + H+ [cytosol] + phosphate [cytosol] | several | 3.6.3.20 | - | -
glycerol-3-phosphate transport in via proton symport irreversible, periplasmatic | Glycerol 3-phosphate [periplasm] + H+ [periplasm] -> Glycerol 3-phosphate [cytosol] + H+ [cytosol] | several | - | - | -
glycolate diffusion extracellular to periplasm | glycolate [extracellular space] <-> glycolate [periplasm] | several | - | - | -
glycolate transport via proton symport, reversible, periplasmatic | glycolate [periplasm] + H+ [periplasm] <-> glycolate [cytosol] + H+ [cytosol] | several | - | - | -
Gly-Cys diffusion extracellular to periplasm | Gly-Cys [extracellular space] <-> Gly-Cys [periplasm] | several | - | - | -
Gly-Cys ABC transporter, periplasmatic | ATP [cytosol] + Gly-Cys [periplasm] + H2O [cytosol] -> ADP [cytosol] + Gly-Cys [cytosol] + H+ [cytosol] + phosphate [cytosol] | several | - | - | -
Glycerol diffusion extracellular to periplasm | Glycerol [extracellular space] <-> Glycerol [periplasm] | several | - | - | -
Glycerol Transport via Channel, periplasmatic | Glycerol [cytosol] <-> Glycerol [periplasm] | several | - | - | -
Glycyl-L-glutamine diffusion extracellular to periplasm | Glycyl-L-glutamine [extracellular space] <-> Glycyl-L-glutamine [periplasm] | several | - | - | -
Glycyl-L-glutamine transport via ABC system, periplasmatic | ATP [cytosol] + Glycyl-L-glutamine [periplasm] + H2O [cytosol] -> ADP [cytosol] + Glycyl-L-glutamine [cytosol] + H+ [cytosol] + phosphate [cytosol] | several | - | - | -
Glycyl-L-glutamate diffusion extracellular to periplasm | Glycyl-L-glutamate [extracellular space] <-> Glycyl-L-glutamate [periplasm] | several | - | - | -
Glycyl-L-glutamate transport via ABC system, periplasmatic | ATP [cytosol] + Glycyl-L-glutamate [periplasm] + H2O [cytosol] -> ADP [cytosol] + Glycyl-L-glutamate [cytosol] + H+ [cytosol] + phosphate [cytosol] | several | - | - | -
Glycylleucine diffusion extracellular to periplasm | Glycylleucine [extracellular space] <-> Glycylleucine [periplasm] | several | - | - | -
Transport of Glycylleucine by the Apical Pept1 Amino Acid Transporters, periplasmatic | Glycylleucine [periplasm] + H+ [periplasm] -> Glycylleucine [cytosol] + H+ [cytosol] | several | - | - | -
Glycyl-L-methionine diffusion extracellular to periplasm | Glycyl-L-methionine [extracellular space] <-> Glycyl-L-methionine [periplasm] | several | - | - | -
Glycyl-L-methionine transport via ABC system, periplasmatic | ATP [cytosol] + Glycyl-L-methionine [periplasm] + H2O [cytosol] -> ADP [cytosol] + Glycyl-L-methionine [cytosol] + H+ [cytosol] + phosphate [cytosol] | several | - | - | -
Glycylphenylalanine diffusion extracellular to periplasm | Glycylphenylalanine [extracellular space] <-> Glycylphenylalanine [periplasm] | several | - | - | -
Glycyl-L-phenylalanine transport via ABC system, periplasmatic | ATP [cytosol] + Glycylphenylalanine [periplasm] + H2O [cytosol] -> ADP [cytosol] + Glycylphenylalanine [cytosol] + H+ [cytosol] + phosphate [cytosol] | several | - | - | -
Glycylproline diffusion extracellular to periplasm | Glycylproline [extracellular space] <-> Glycylproline [periplasm] | several | - | - | -
Glycyl-L-proline transport via ABC system, periplasmatic | ATP [cytosol] + Glycylproline [periplasm] + H2O [cytosol] -> ADP [cytosol] + Glycylproline [cytosol] + H+ [cytosol] + phosphate [cytosol] | several | - | - | -
Glycyl-L-tyrosine diffusion extracellular to periplasm | Glycyl-L-tyrosine [extracellular space] <-> Glycyl-L-tyrosine [periplasm] | several | - | - | -
Glycyl-L-tyrosine transport via ABC system, periplasmatic | ATP [cytosol] + Glycyl-L-tyrosine [periplasm] + H2O [cytosol] -> ADP [cytosol] + Glycyl-L-tyrosine [cytosol] + H+ [cytosol] + phosphate [cytosol] | several | - | - | -
Glycine diffusion extracellular to periplasm | Glycine [extracellular space] <-> Glycine [periplasm] | several | - | - | -
Glycine Reversible Transport via Proton Symport, periplasmatic | Glycine [periplasm] + H+ [periplasm] <-> Glycine [cytosol] + H+ [cytosol] | several | - | - | -
Gemfibrozil 1-O-Beta-Glucuronide diffusion extracellular to periplasm | Gemfibrozil 1-O-Beta-Glucuronide [extracellular space] <-> Gemfibrozil 1-O-Beta-Glucuronide [periplasm] | several | - | - | -
Glucuronate transport in via proton symport Gemfibrozil 1-O-Beta-Glucuronide, periplasmatic | Gemfibrozil 1-O-Beta-Glucuronide [periplasm] + H+ [periplasm] -> Gemfibrozil 1-O-Beta-Glucuronide [cytosol] + H+ [cytosol] | several | - | - | -
M3 Glucuronide diffusion extracellular to periplasm | M3 Glucuronide [extracellular space] <-> M3 Glucuronide [periplasm] | several | - | - | -
Glucuronate transport in via proton symport M3 Glucuronide, periplasmatic | M3 Glucuronide [periplasm] + H+ [periplasm] -> M3 Glucuronide [cytosol] + H+ [cytosol] | several | - | - | -
beta-glucuronidase reaction product export Gemfibrozil M3 (Benzoic Acid Metabolite), periplasmatic | Gemfibrozil M3 (Benzoic Acid Metabolite) [cytosol] -> Gemfibrozil M3 (Benzoic Acid Metabolite) [periplasm] | several | - | - | -
Gemfibrozil M3 (Benzoic Acid Metabolite) diffusion extracellular to periplasm | Gemfibrozil M3 (Benzoic Acid Metabolite) [extracellular space] <-> Gemfibrozil M3 (Benzoic Acid Metabolite) [periplasm] | several | - | - | -
M2 Glucuronide diffusion extracellular to periplasm | M2 Glucuronide [extracellular space] <-> M2 Glucuronide [periplasm] | several | - | - | -
Glucuronate transport in via proton symport M2 Glucuronide, periplasmatic | M2 Glucuronide [periplasm] + H+ [periplasm] -> M2 Glucuronide [cytosol] + H+ [cytosol] | several | - | - | -
beta-glucuronidase reaction product export Gemfibrozil M2 (Benzyl Alcohol Metabolite), periplasmatic | Gemfibrozil M2 (Benzyl Alcohol Metabolite) [cytosol] -> Gemfibrozil M2 (Benzyl Alcohol Metabolite) [periplasm] | several | - | - | -
Gemfibrozil M2 (Benzyl Alcohol Metabolite) diffusion extracellular to periplasm | Gemfibrozil M2 (Benzyl Alcohol Metabolite) [extracellular space] <-> Gemfibrozil M2 (Benzyl Alcohol Metabolite) [periplasm] | several | - | - | -
M1 Glucuronide diffusion extracellular to periplasm | M1 Glucuronide [extracellular space] <-> M1 Glucuronide [periplasm] | several | - | - | -
Glucuronate transport in via proton symport M1 Glucuronide, periplasmatic | M1 Glucuronide [periplasm] + H+ [periplasm] -> M1 Glucuronide [cytosol] + H+ [cytosol] | several | - | - | -
beta-glucuronidase reaction product export Gemfibrozil M1 (4-Ring Hydroxylated Metabolite), periplasmatic | Gemfibrozil M1 (4-Ring Hydroxylated Metabolite) [cytosol] -> Gemfibrozil M1 (4-Ring Hydroxylated Metabolite) [periplasm] | several | - | - | -
Gemfibrozil M1 (4-Ring Hydroxylated Metabolite) diffusion extracellular to periplasm | Gemfibrozil M1 (4-Ring Hydroxylated Metabolite) [extracellular space] <-> Gemfibrozil M1 (4-Ring Hydroxylated Metabolite) [periplasm] | several | - | - | -
beta-glucuronidase reaction product export Gemfibrozil, periplasmatic | Gemfibrozil [cytosol] -> Gemfibrozil [periplasm] | several | - | - | -
Gemfibrozil diffusion extracellular to periplasm | Gemfibrozil [extracellular space] <-> Gemfibrozil [periplasm] | several | - | - | -
Guanosine diffusion extracellular to periplasm | Guanosine [extracellular space] <-> Guanosine [periplasm] | several | - | - | -
Guanosine Transport in via Proton Symport Reversible, periplasmatic | Guanosine [periplasm] + H+ [periplasm] <-> Guanosine [cytosol] + H+ [cytosol] | several | - | - | -
glucuronide-thiomethyl-acetaminophen conjugate diffusion extracellular to periplasm | glucuronide-thiomethyl-acetaminophen conjugate [extracellular space] <-> glucuronide-thiomethyl-acetaminophen conjugate [periplasm] | several | - | - | -
Glucuronate transport in via proton symport glucuronide-thiomethyl-acetaminophen conjugate, periplasmatic | glucuronide-thiomethyl-acetaminophen conjugate [periplasm] + H+ [periplasm] -> glucuronide-thiomethyl-acetaminophen conjugate [cytosol] + H+ [cytosol] | several | - | - | -
Water diffusion extracellular to periplasm | H2O [extracellular space] <-> H2O [periplasm] | several | - | - | -
H2O Transport via Diffusion, periplasmatic | H2O [periplasm] <-> H2O [cytosol] | several | - | - | -
hydrogen transport, periplasmatic | Hydrogen [cytosol] <-> Hydrogen [periplasm] | several | - | - | -
Hydrogen diffusion extracellular to periplasm | Hydrogen [extracellular space] <-> Hydrogen [periplasm] | several | - | - | -
Hexadecanoate (n-C16:0) diffusion extracellular to periplasm | Hexadecanoate (n-C16:0) [extracellular space] <-> Hexadecanoate (n-C16:0) [periplasm] | several | - | - | -
Hexadecanoate transport via proton symport, periplasmatic | H+ [periplasm] + Hexadecanoate (n-C16:0) [periplasm] -> H+ [cytosol] + Hexadecanoate (n-C16:0) [cytosol] | several | - | - | -
hexanesulfonate diffusion extracellular to periplasm | hexanesulfonate [extracellular space] <-> hexanesulfonate [periplasm] | several | - | - | -
hexanesulfonate transport via ABC system, periplasmatic | ATP [cytosol] + H2O [cytosol] + hexanesulfonate [periplasm] -> ADP [cytosol] + H+ [cytosol] + hexanesulfonate [cytosol] + phosphate [cytosol] | several | - | - | -
Mercury (Hg+2) ABC transporter, periplasmatic | ATP [cytosol] + H2O [cytosol] + Hg2+ [cytosol] -> ADP [cytosol] + H+ [cytosol] + Hg2+ [periplasm] + phosphate [cytosol] | several | - | - | -
Hg2+ diffusion extracellular to periplasm | Hg2+ [extracellular space] <-> Hg2+ [periplasm] | several | - | - | -
L-histidine diffusion extracellular to periplasm | L-histidine [extracellular space] <-> L-histidine [periplasm] | several | - | - | -
Transport of L-Histidine by Y+ Transporter, periplasmatic | L-histidine [cytosol] <-> L-histidine [periplasm] | several | - | - | -
L-histidine transport via ABC system, periplasmatic | ATP [cytosol] + H2O [cytosol] + L-histidine [periplasm] -> ADP [cytosol] + H+ [cytosol] + L-histidine [cytosol] + phosphate [cytosol] | several | 3.6.3.21 | - | -
L histidine transport in via proton symport, periplasmatic | H+ [periplasm] + L-histidine [periplasm] -> H+ [cytosol] + L-histidine [cytosol] | several | - | - | -
Hesperetin 3,7-Diglucuronide diffusion extracellular to periplasm | Hesperetin 3,7-Diglucuronide [extracellular space] <-> Hesperetin 3,7-Diglucuronide [periplasm] | several | - | - | -
Glucuronate transport in via proton symport Hesperetin 3 7-Diglucuronide, periplasmatic | H+ [periplasm] + Hesperetin 3,7-Diglucuronide [periplasm] -> H+ [cytosol] + Hesperetin 3,7-Diglucuronide [cytosol] | several | - | - | -
Hesperetin 3-O-Glucuronide 7-Sulfate diffusion extracellular to periplasm | Hesperetin 3-O-Glucuronide 7-Sulfate [extracellular space] <-> Hesperetin 3-O-Glucuronide 7-Sulfate [periplasm] | several | - | - | -
Glucuronate transport in via proton symport Hesperetin 3-O-Glucuronide 7-Sulfate, periplasmatic | H+ [periplasm] + Hesperetin 3-O-Glucuronide 7-Sulfate [periplasm] -> H+ [cytosol] + Hesperetin 3-O-Glucuronide 7-Sulfate [cytosol] | several | - | - | -
Hesperetin 3-O-Glucuronide (Aglycone Of Hesperidin) diffusion extracellular to periplasm | Hesperetin 3-O-Glucuronide (Aglycone Of Hesperidin) [extracellular space] <-> Hesperetin 3-O-Glucuronide (Aglycone Of Hesperidin) [periplasm] | several | - | - | -
Glucuronate transport in via proton symport Hesperetin 3-O-Glucuronide (Aglycone Of Hesperidin), periplasmatic | H+ [periplasm] + Hesperetin 3-O-Glucuronide (Aglycone Of Hesperidin) [periplasm] -> H+ [cytosol] + Hesperetin 3-O-Glucuronide (Aglycone Of Hesperidin) [cytosol] | several | - | - | -
beta-glucuronidase reaction product export Hesperetin 3-O-Glucuronide (Aglycone Of Hesperidin), periplasmatic | Hesperetin 3-O-Glucuronide (Aglycone Of Hesperidin) [cytosol] -> Hesperetin 3-O-Glucuronide (Aglycone Of Hesperidin) [periplasm] | several | - | - | -
beta-glucuronidase reaction product export Hesperetin 3-O-Sulfate, periplasmatic | Hesperetin 3-O-Sulfate [cytosol] -> Hesperetin 3-O-Sulfate [periplasm] | several | - | - | -
Hesperetin 3-O-Sulfate diffusion extracellular to periplasm | Hesperetin 3-O-Sulfate [extracellular space] <-> Hesperetin 3-O-Sulfate [periplasm] | several | - | - | -
Hesperetin 7-O-Glucuronide 3-Sulfate diffusion extracellular to periplasm | Hesperetin 7-O-Glucuronide 3-Sulfate [extracellular space] <-> Hesperetin 7-O-Glucuronide 3-Sulfate [periplasm] | several | - | - | -
Glucuronate transport in via proton symport Hesperetin 7-O-Glucuronide 3-Sulfate, periplasmatic | H+ [periplasm] + Hesperetin 7-O-Glucuronide 3-Sulfate [periplasm] -> H+ [cytosol] + Hesperetin 7-O-Glucuronide 3-Sulfate [cytosol] | several | - | - | -
Hesperetin 7-O-Glucuronide (Aglycone Of Hesperidin) diffusion extracellular to periplasm | Hesperetin 7-O-Glucuronide (Aglycone Of Hesperidin) [extracellular space] <-> Hesperetin 7-O-Glucuronide (Aglycone Of Hesperidin) [periplasm] | several | - | - | -
Glucuronate transport in via proton symport Hesperetin 7-O-Glucuronide (Aglycone Of Hesperidin), periplasmatic | H+ [periplasm] + Hesperetin 7-O-Glucuronide (Aglycone Of Hesperidin) [periplasm] -> H+ [cytosol] + Hesperetin 7-O-Glucuronide (Aglycone Of Hesperidin) [cytosol] | several | - | - | -
beta-glucuronidase reaction product export Hesperetin 7-O-Glucuronide (Aglycone Of Hesperidin), periplasmatic | Hesperetin 7-O-Glucuronide (Aglycone Of Hesperidin) [cytosol] -> Hesperetin 7-O-Glucuronide (Aglycone Of Hesperidin) [periplasm] | several | - | - | -
beta-glucuronidase reaction product export Hesperetin 7-O-Sulfate, periplasmatic | Hesperetin 7-O-Sulfate [cytosol] -> Hesperetin 7-O-Sulfate [periplasm] | several | - | - | -
Hesperetin 7-O-Sulfate diffusion extracellular to periplasm | Hesperetin 7-O-Sulfate [extracellular space] <-> Hesperetin 7-O-Sulfate [periplasm] | several | - | - | -
beta-glucuronidase reaction product export Hesperetin, periplasmatic | Hesperetin [cytosol] -> Hesperetin [periplasm] | several | - | - | -
Hesperetin diffusion extracellular to periplasm | Hesperetin [extracellular space] <-> Hesperetin [periplasm] | several | - | - | -
Hypoxanthine diffusion extracellular to periplasm | Hypoxanthine [extracellular space] <-> Hypoxanthine [periplasm] | several | - | - | -
Hypoxanthine transport irreversible, periplasmatic | Hypoxanthine [periplasm] -> Hypoxanthine [cytosol] | several | - | - | -
proton diffusion extracellular to periplasm | H+ [extracellular space] <-> H+ [periplasm] | several | - | - | -
ibuprofen acyl glucuronide diffusion extracellular to periplasm | ibuprofen acyl glucuronide [extracellular space] <-> ibuprofen acyl glucuronide [periplasm] | several | - | - | -
Glucuronate transport in via proton symport ibuprofen acyl glucuronide, periplasmatic | H+ [periplasm] + ibuprofen acyl glucuronide [periplasm] -> H+ [cytosol] + ibuprofen acyl glucuronide [cytosol] | several | - | - | -
beta-glucuronidase reaction product export ibuprofen-S, periplasmatic | ibuprofen-S [cytosol] -> ibuprofen-S [periplasm] | several | - | - | -
ibuprofen-S diffusion extracellular to periplasm | ibuprofen-S [extracellular space] <-> ibuprofen-S [periplasm] | several | - | - | -
L-Idonate diffusion extracellular to periplasm | L-Idonate [extracellular space] <-> L-Idonate [periplasm] | several | - | - | -
L-idonate transport via proton symport, reversible, periplasmatic | H+ [periplasm] + L-Idonate [periplasm] <-> H+ [cytosol] + L-Idonate [cytosol] | several | 3.6.3 | - | -
L-isoleucine diffusion extracellular to periplasm | L-isoleucine [extracellular space] <-> L-isoleucine [periplasm] | several | - | - | -
L-isoleucine transport via ABC system, periplasmatic | ATP [cytosol] + H2O [cytosol] + L-isoleucine [periplasm] -> ADP [cytosol] + H+ [cytosol] + L-isoleucine [cytosol] + phosphate [cytosol] | several | - | - | -
L-isoleucine reversible transport via proton symport, periplasmatic | H+ [periplasm] + L-isoleucine [periplasm] <-> H+ [cytosol] + L-isoleucine [cytosol] | several | - | - | -
Indomethacin Glucuronide diffusion extracellular to periplasm | Indomethacin Glucuronide [extracellular space] <-> Indomethacin Glucuronide [periplasm] | several | - | - | -
Glucuronate transport in via proton symport Indomethacin Glucuronide, periplasmatic | H+ [periplasm] + Indomethacin Glucuronide [periplasm] -> H+ [cytosol] + Indomethacin Glucuronide [cytosol] | several | - | - | -
beta-glucuronidase reaction product export Indomethacin, periplasmatic | Indomethacin [cytosol] -> Indomethacin [periplasm] | several | - | - | -
Indomethacin diffusion extracellular to periplasm | Indomethacin [extracellular space] <-> Indomethacin [periplasm] | several | - | - | -
indole-3-acetate diffusion extracellular to periplasm | indole-3-acetate [extracellular space] <-> indole-3-acetate [periplasm] | several | - | - | -
Indole-3-acetate transport in via proton symport reversible, periplasmatic | H+ [periplasm] + indole-3-acetate [periplasm] <-> H+ [cytosol] + indole-3-acetate [cytosol] | several | - | - | -
Indole diffusion extracellular to periplasm | Indole [extracellular space] <-> Indole [periplasm] | several | - | - | -
Indole transport via proton symport, reversible, periplasmatic | H+ [periplasm] + Indole [periplasm] <-> H+ [cytosol] + Indole [cytosol] | several | - | - | -
Inosine diffusion extracellular to periplasm | Inosine [extracellular space] <-> Inosine [periplasm] | several | - | - | -
Inosine Transport in via Proton Symport, Reversible, periplasmatic | H+ [periplasm] + Inosine [periplasm] <-> H+ [cytosol] + Inosine [cytosol] | several | - | - | -
Indanyl Glucuronide M1 diffusion extracellular to periplasm | Indanyl Glucuronide M1 [extracellular space] <-> Indanyl Glucuronide M1 [periplasm] | several | - | - | -
Glucuronate transport in via proton symport Indanyl Glucuronide M1, periplasmatic | H+ [periplasm] + Indanyl Glucuronide M1 [periplasm] -> H+ [cytosol] + Indanyl Glucuronide M1 [cytosol] | several | - | - | -
beta-glucuronidase reaction product export Indinavir, periplasmatic | Indinavir [cytosol] -> Indinavir [periplasm] | several | - | - | -
Indinavir diffusion extracellular to periplasm | Indinavir [extracellular space] <-> Indinavir [periplasm] | several | - | - | -
Isethionic acid diffusion extracellular to periplasm | Isethionic acid [extracellular space] <-> Isethionic acid [periplasm] | several | - | - | -
isethionate transport via ABC system, periplasmatic | ATP [cytosol] + H2O [cytosol] + Isethionic acid [periplasm] -> ADP [cytosol] + H+ [cytosol] + Isethionic acid [cytosol] + phosphate [cytosol] | several | - | - | -
Isoniazid diffusion extracellular to periplasm | Isoniazid [extracellular space] <-> Isoniazid [periplasm] | several | - | - | -
Isoniazid permease, periplasmatic | Isoniazid [periplasm] <-> Isoniazid [cytosol] | several | - | - | -
Isosorbide 5-Mononitrate 2-Beta-D-Glucuronide diffusion extracellular to periplasm | Isosorbide 5-Mononitrate 2-Beta-D-Glucuronide [extracellular space] <-> Isosorbide 5-Mononitrate 2-Beta-D-Glucuronide [periplasm] | several | - | - | -
Glucuronate transport in via proton symport Isosorbide 5-Mononitrate 2-Beta-D-Glucuronide, periplasmatic | H+ [periplasm] + Isosorbide 5-Mononitrate 2-Beta-D-Glucuronide [periplasm] -> H+ [cytosol] + Isosorbide 5-Mononitrate 2-Beta-D-Glucuronide [cytosol] | several | - | - | -
beta-glucuronidase reaction product export Isosorbide 5-Mononitrate, periplasmatic | Isosorbide 5-Mononitrate [cytosol] -> Isosorbide 5-Mononitrate [periplasm] | several | - | - | -
Isosorbide 5-Mononitrate  diffusion extracellular to periplasm | Isosorbide 5-Mononitrate [extracellular space] <-> Isosorbide 5-Mononitrate [periplasm] | several | - | - | -
Ketoprofen Glucuronide diffusion extracellular to periplasm | Ketoprofen Glucuronide [extracellular space] <-> Ketoprofen Glucuronide [periplasm] | several | - | - | -
Glucuronate transport in via proton symport Ketoprofen Glucuronide, periplasmatic | H+ [periplasm] + Ketoprofen Glucuronide [periplasm] -> H+ [cytosol] + Ketoprofen Glucuronide [cytosol] | several | - | - | -
beta-glucuronidase reaction product export Ketoprofen (2-(3-Benzoylphenyl)Propionic Acid), periplasmatic | Ketoprofen (2-(3-Benzoylphenyl)Propionic Acid) [cytosol] -> Ketoprofen (2-(3-Benzoylphenyl)Propionic Acid) [periplasm] | several | - | - | -
Ketoprofen (2-(3-Benzoylphenyl)Propionic Acid) diffusion extracellular to periplasm | Ketoprofen (2-(3-Benzoylphenyl)Propionic Acid) [extracellular space] <-> Ketoprofen (2-(3-Benzoylphenyl)Propionic Acid) [periplasm] | several | - | - | -
potassium diffusion extracellular to periplasm | potassium [extracellular space] <-> potassium [periplasm] | several | - | - | -
potassium transport via uniport reversible (facilitated diffusion), periplasmatic | potassium [periplasm] <-> potassium [cytosol] | several | - | - | -
potassium proton antiporter irreversible, periplasmatic | H+ [periplasm] + potassium [cytosol] -> H+ [cytosol] + potassium [periplasm] | several | - | - | -
Lactulose diffusion extracellular to periplasm | Lactulose [extracellular space] <-> Lactulose [periplasm] | several | - | - | -
Lactulose transport via proton symport, periplasmatic | H+ [periplasm] + Lactulose [periplasm] <-> H+ [cytosol] + Lactulose [cytosol] | several | - | - | -
D-lactate diffusion extracellular to periplasm | D-lactate [extracellular space] <-> D-lactate [periplasm] | several | - | - | -
D-Lactate Transport via Proton Symport, periplasmatic | H+ [periplasm] + D-lactate [periplasm] <-> H+ [cytosol] + D-lactate [cytosol] | several | - | - | -
L-lactate diffusion extracellular to periplasm | L-lactate [extracellular space] <-> L-lactate [periplasm] | several | - | - | -
L-Lactate Reversible Transport via Proton Symport, periplasmatic | H+ [periplasm] + L-lactate [periplasm] <-> H+ [cytosol] + L-lactate [cytosol] | several | - | - | -
Lactose diffusion extracellular to periplasm | Lactose [extracellular space] <-> Lactose [periplasm] | several | - | - | -
lactose transport via ABC system (import), periplasmatic | ATP [cytosol] + H2O [cytosol] + Lactose [periplasm] -> ADP [cytosol] + H+ [cytosol] + Lactose [cytosol] + phosphate [cytosol] | several | - | - | -
Lactose transport via proton symport, periplasmatic | H+ [periplasm] + Lactose [periplasm] <-> H+ [cytosol] + Lactose [cytosol] | several | - | - | -
L-cysteate(1-) diffusion extracellular to periplasm | L-cysteate(1-) [extracellular space] <-> L-cysteate(1-) [periplasm] | several | - | - | -
L-cysteate transport via ABC system, periplasmatic | L-cysteate(1-) [periplasm] + ATP [cytosol] + H2O [cytosol] -> L-cysteate(1-) [cytosol] + ADP [cytosol] + H+ [cytosol] + phosphate [cytosol] | several | - | - | -
L-leucine diffusion extracellular to periplasm | L-leucine [extracellular space] <-> L-leucine [periplasm] | several | - | - | -
L-leucine transport via ABC system, periplasmatic | ATP [cytosol] + H2O [cytosol] + L-leucine [periplasm] -> ADP [cytosol] + H+ [cytosol] + L-leucine [cytosol] + phosphate [cytosol] | several | - | - | -
L-leucine reversible transport via proton symport, periplasmatic | H+ [periplasm] + L-leucine [periplasm] <-> H+ [cytosol] + L-leucine [cytosol] | several | - | - | -
beta-glucuronidase reaction product export Losartan-E3174/ losartan-M6, periplasmatic | Losartan-E3174/ losartan-M6 [cytosol] -> Losartan-E3174/ losartan-M6 [periplasm] | several | - | - | -
Losartan-E3174/ losartan-M6 diffusion extracellular to periplasm | Losartan-E3174/ losartan-M6 [extracellular space] <-> Losartan-E3174/ losartan-M6 [periplasm] | several | - | - | -
Losartan-N1-glucuronide diffusion extracellular to periplasm | Losartan-N1-glucuronide [extracellular space] <-> Losartan-N1-glucuronide [periplasm] | several | - | - | -
Glucuronate transport in via proton symport Losartan-N1-glucuronide, periplasmatic | H+ [periplasm] + Losartan-N1-glucuronide [periplasm] -> H+ [cytosol] + Losartan-N1-glucuronide [cytosol] | several | - | - | -
Losartan-M4 (glucuronide derivative) diffusion extracellular to periplasm | Losartan-M4 (glucuronide derivative) [extracellular space] <-> Losartan-M4 (glucuronide derivative) [periplasm] | several | - | - | -
Glucuronate transport in via proton symport Losartan-M4 (glucuronide derivative), periplasmatic | H+ [periplasm] + Losartan-M4 (glucuronide derivative) [periplasm] -> H+ [cytosol] + Losartan-M4 (glucuronide derivative) [cytosol] | several | - | - | -
Losartan-N2-glucuronide / Losartan-M7 diffusion extracellular to periplasm | Losartan-N2-glucuronide / Losartan-M7 [extracellular space] <-> Losartan-N2-glucuronide / Losartan-M7 [periplasm] | several | - | - | -
Glucuronate transport in via proton symport Losartan-N2-glucuronide / Losartan-M7, periplasmatic | H+ [periplasm] + Losartan-N2-glucuronide / Losartan-M7 [periplasm] -> H+ [cytosol] + Losartan-N2-glucuronide / Losartan-M7 [cytosol] | several | - | - | -
beta-glucuronidase reaction product export Losartan, periplasmatic | Losartan [cytosol] -> Losartan [periplasm] | several | - | - | -
Losartan diffusion extracellular to periplasm | Losartan [extracellular space] <-> Losartan [periplasm] | several | - | - | -
Glycodeoxycholic Acid diffusion extracellular to periplasm | Glycodeoxycholic Acid [extracellular space] <-> Glycodeoxycholic Acid [periplasm] | several | - | - | -
Maltohexaose diffusion extracellular to periplasm | Maltohexaose [extracellular space] <-> Maltohexaose [periplasm] | several | - | - | -
maltohexaose transport via ABC system, periplasmatic | ATP [cytosol] + H2O [cytosol] + Maltohexaose [periplasm] -> ADP [cytosol] + H+ [cytosol] + Maltohexaose [cytosol] + phosphate [cytosol] | several | - | - | -
maltotriose diffusion extracellular to periplasm | maltotriose [extracellular space] <-> maltotriose [periplasm] | several | - | - | -
Maltotriose transport via ABC system, periplasmatic | ATP [cytosol] + H2O [cytosol] + maltotriose [periplasm] -> ADP [cytosol] + H+ [cytosol] + maltotriose [cytosol] + phosphate [cytosol] | several | 3.6.3 | - | -
Maltose diffusion extracellular to periplasm | Maltose [extracellular space] <-> Maltose [periplasm] | several | - | - | -
maltose transport via ABC system, periplasmatic | ATP [cytosol] + H2O [cytosol] + Maltose [periplasm] -> ADP [cytosol] + H+ [cytosol] + Maltose [cytosol] + phosphate [cytosol] | several | 3.6.3.19 | - | -
maltose transport via PEP:Pyr PTS, periplasmatic | Maltose [periplasm] + Phosphoenolpyruvate [cytosol] -> Maltose 6-phosphate [cytosol] + Pyruvate [cytosol] | several | - | - | -
(S)-malate(2-) diffusion extracellular to periplasm | L-malate [extracellular space] <-> L-malate [periplasm] | several | - | - | -
Malate transport via proton symport (2 H), periplasmatic | 2 H+ [periplasm] + L-malate [periplasm] -> 2 H+ [cytosol] + L-malate [cytosol] | several | - | - | -
L-malate reversible transport via proton symport, periplasmatic | H+ [periplasm] + L-malate [periplasm] <-> H+ [cytosol] + L-malate [cytosol] | several | - | - | -
D-Mannose 6-phosphate diffusion extracellular to periplasm | D-Mannose 6-phosphate [extracellular space] <-> D-Mannose 6-phosphate [periplasm] | several | - | - | -
Mannose-6-phosphate transport via phosphate antiport, periplasmatic | D-Mannose 6-phosphate [periplasm] + 2 phosphate [cytosol] -> D-Mannose 6-phosphate [cytosol] + 2 phosphate [periplasm] | several | - | - | -
mannotriose (beta-1,4) diffusion extracellular to periplasm | mannotriose (beta-1,4) [extracellular space] <-> mannotriose (beta-1,4) [periplasm] | several | - | - | -
mannotriose transport via ABC transporter, periplasmatic | ATP [cytosol] + H2O [cytosol] + mannotriose (beta-1,4) [periplasm] -> ADP [cytosol] + H+ [cytosol] + mannotriose (beta-1,4) [cytosol] + phosphate [cytosol] | several | - | - | -
D-Mannose diffusion extracellular to periplasm | D-Mannose [extracellular space] <-> D-Mannose [periplasm] | several | - | - | -
mannose transport via ABC transporter, periplasmatic | ATP [cytosol] + H2O [cytosol] + D-Mannose [periplasm] -> ADP [cytosol] + H+ [cytosol] + D-Mannose [cytosol] + phosphate [cytosol] | several | - | - | -
D-mannose transport via PEP:Pyr PTS, periplasmatic | D-Mannose [periplasm] + Phosphoenolpyruvate [cytosol] -> D-Mannose 6-phosphate [cytosol] + Pyruvate [cytosol] | several | - | - | -
Midazolam-Glucuronide diffusion extracellular to periplasm | Midazolam-Glucuronide [extracellular space] <-> Midazolam-Glucuronide [periplasm] | several | - | - | -
Glucuronate transport in via proton symport Midazolam-glucuronide, periplasmatic | H+ [periplasm] + Midazolam-Glucuronide [periplasm] -> H+ [cytosol] + Midazolam-Glucuronide [cytosol] | several | - | - | -
Midazolam Glucuronide diffusion extracellular to periplasm | Midazolam Glucuronide [extracellular space] <-> Midazolam Glucuronide [periplasm] | several | - | - | -
Glucuronate transport in via proton symport Midazolam Glucuronide, periplasmatic | H+ [periplasm] + Midazolam Glucuronide [periplasm] -> H+ [cytosol] + Midazolam Glucuronide [cytosol] | several | - | - | -
beta-glucuronidase reaction product export Midazolam, periplasmatic | Midazolam [cytosol] -> Midazolam [periplasm] | several | - | - | -
Midazolam diffusion extracellular to periplasm | Midazolam [extracellular space] <-> Midazolam [periplasm] | several | - | - | -
methanol diffusion extracellular to periplasm | methanol [extracellular space] <-> methanol [periplasm] | several | - | - | -
Methanol Diffusion, periplasmatic | methanol [periplasm] <-> methanol [cytosol] | several | - | - | -
L-methionyl-L-alanine diffusion extracellular to periplasm | L-methionyl-L-alanine [extracellular space] <-> L-methionyl-L-alanine [periplasm] | several | - | - | -
L-methionyl-L-alanine transport via ABC system, periplasmatic | ATP [cytosol] + H2O [cytosol] + L-methionyl-L-alanine [periplasm] -> ADP [cytosol] + H+ [cytosol] + L-methionyl-L-alanine [cytosol] + phosphate [cytosol] | several | - | - | -
L-methionine-R-sulfoxide diffusion extracellular to periplasm | L-methionine-R-sulfoxide [extracellular space] <-> L-methionine-R-sulfoxide [periplasm] | several | - | - | -
L-methionine R-oxide transport via ABC system, periplasmatic | ATP [cytosol] + H2O [cytosol] + L-methionine-R-sulfoxide [periplasm] -> ADP [cytosol] + H+ [cytosol] + L-methionine-R-sulfoxide [cytosol] + phosphate [cytosol] | several | - | - | -
L-Methionine Sulfoxide diffusion extracellular to periplasm | L-Methionine Sulfoxide [extracellular space] <-> L-Methionine Sulfoxide [periplasm] | several | - | - | -
L-methionine S-oxide transport via ABC system, periplasmatic | ATP [cytosol] + H2O [cytosol] + L-Methionine Sulfoxide [periplasm] -> ADP [cytosol] + H+ [cytosol] + L-Methionine Sulfoxide [cytosol] + phosphate [cytosol] | several | - | - | -
D-Methionine diffusion extracellular to periplasm | D-Methionine [extracellular space] <-> D-Methionine [periplasm] | several | - | - | -
D-methionine transport via ABC system, periplasmatic | ATP [cytosol] + H2O [cytosol] + D-Methionine [periplasm] -> ADP [cytosol] + H+ [cytosol] + D-Methionine [cytosol] + phosphate [cytosol] | several | - | - | -
L-methionine diffusion extracellular to periplasm | L-methionine [extracellular space] <-> L-methionine [periplasm] | several | - | - | -
magnesium diffusion extracellular to periplasm | magnesium [extracellular space] <-> magnesium [periplasm] | several | - | - | -
magnesium transport via ABC system, periplasmatic | ATP [cytosol] + H2O [cytosol] + magnesium [periplasm] -> ADP [cytosol] + H+ [cytosol] + magnesium [cytosol] + phosphate [cytosol] | several | - | - | -
magnesium transport in/out via permease (no H+), periplasmatic | magnesium [cytosol] <-> magnesium [periplasm] | several | - | - | -
Misonidazole Glucuronide diffusion extracellular to periplasm | Misonidazole Glucuronide [extracellular space] <-> Misonidazole Glucuronide [periplasm] | several | - | - | -
Glucuronate transport in via proton symport Misonidazole Glucuronide, periplasmatic | H+ [periplasm] + Misonidazole Glucuronide [periplasm] -> H+ [cytosol] + Misonidazole Glucuronide [cytosol] | several | - | - | -
beta-glucuronidase reaction product export Misonidazole, periplasmatic | Misonidazole [cytosol] -> Misonidazole [periplasm] | several | - | - | -
Misonidazole diffusion extracellular to periplasm | Misonidazole [extracellular space] <-> Misonidazole [periplasm] | several | - | - | -
Menaquinone Secretion/ Uptake (Menaquinone 8), periplasmatic | Menaquinone 8 [cytosol] <-> Menaquinone 8 [periplasm] | several | - | - | -
Menaquinone 8 diffusion extracellular to periplasm | Menaquinone 8 [extracellular space] <-> Menaquinone 8 [periplasm] | several | - | - | -
Mn2+ diffusion extracellular to periplasm | Mn2+ [extracellular space] <-> Mn2+ [periplasm] | several | - | - | -
manganese transport via ABC system, periplasmatic | ATP [cytosol] + H2O [cytosol] + Mn2+ [periplasm] -> ADP [cytosol] + H+ [cytosol] + Mn2+ [cytosol] + phosphate [cytosol] | several | - | - | -
manganese transport in via proton symport, periplasmatic | H+ [periplasm] + Mn2+ [periplasm] -> H+ [cytosol] + Mn2+ [cytosol] | several | - | - | -
D-Mannitol diffusion extracellular to periplasm | D-Mannitol [extracellular space] <-> D-Mannitol [periplasm] | several | - | - | -
mannitol transport via PEP:Pyr PTS, periplasmatic | D-Mannitol [periplasm] + Phosphoenolpyruvate [cytosol] -> D-Mannitol 1-phosphate [cytosol] + Pyruvate [cytosol] | several | - | - | -
3-(n-Morpholino)Propanesulfonic Acid diffusion extracellular to periplasm | 3-(n-Morpholino)Propanesulfonic Acid [extracellular space] <-> 3-(n-Morpholino)Propanesulfonic Acid [periplasm] | several | - | - | -